bc1002 (lanl/metconsin): Cell Envelope Biosynthesis
Organism: an organism or community that the file does not name
4 reactions and 1 gene.
The model file names no subsystems; reactions are grouped by the subsystem or pathway that their identifiers have in BiGG, VMH, KEGG or MetaCyc, so a group may be only a fragment of its pathway.

- ATP + ACP + hexadecenoate -> PPi + AMP + 2 H+ + Hexadecenoyl-ACP in the cytosol. acyl-[acyl-carrier-protein] synthetase  (n-C16:1) (EC 6.2.1.20), encoded by MAKIAIDN_00011.
- ATP + ddca + ACP -> PPi + AMP + H+ + Dodecanoyl-ACP in the cytosol. laurate-[acyl-carrier-protein] ligase (EC 6.2.1.20), encoded by MAKIAIDN_00011.
- ATP + ACP + tetradecenoate -> PPi + AMP + 2 H+ + Tetradecenoyl-ACP in the cytosol. acyl-[acyl-carrier-protein] synthetase  (n-C14:1) (EC 6.2.1.20), encoded by MAKIAIDN_00011.
- Myristic acid + ACP + ATP -> Myristoyl-ACP + H+ + PPi + AMP in the cytosol. myristate-[acyl-carrier-protein] ligase (EC 6.2.1.20), no gene assigned.